Universal-model-MNXref-all (YunliEricHsieh/IMIC): Reactions with no subsystem (part 80 of 226)
Organism: an organism or community that the file does not name
64337 reactions.

21577. MNXR136662_c
   FADH2 + Methylacrylyl CoA <-> FAD + Isobutyryl CoA  (cytosol)

21578. MNXR136661_c
   NADH + Isobutyryl CoA + CO2 <-> 2 Keto isovalerate + CoA + NAD(+)  (cytosol)

21579. MNXR136660_c
   2 Keto isovalerate + L-glutamate <-> L-valine + 2-oxoglutarate  (cytosol)

21580. MNXR133733_c
   H(+) + L-valine + acetate <-> N-acetyl-L-valine + H2O  (cytosol)

21581. MNXR134028_c
   N-Succinyl-L-valine + H2O <-> L-valine + succinate  (cytosol)

21582. MNXR134173_c
   L-valine + O2 + H2O <-> NH4(+) + H2O2 + 3-methyl-2-oxobutanoate  (cytosol)

21583. MNXR118552_c
   (3R)-piperidine-3-carboxamide + H2O <-> (3R)-piperidine-3-carboxylate + NH4(+)  (cytosol)

21584. MNXR118878_c
   propanoate + NH4(+) <-> propanamide + H2O  (cytosol)

21585. MNXR118876_c
   propanamide <-> propionitrile + H2O  (cytosol)

21586. MNXR133007_c
   Propionaldoxime <-> propionitrile + H2O  (cytosol)

21587. MNXR129457_c
   propanamide + hydroxylamine <-> Propionylhydroxamic acid + NH4(+)  (cytosol)

21588. MNXR118921_c
   UDP-2,3-dideoxy-2-acetamido-3-acetamidino-alpha-D-mannuronic acid + H2O <-> 2 H(+) + UDP-2,3-diacetamido-2,3-dideoxy-alpha-D-mannuronate + NH4(+)  (cytosol)

21589. MNXR113015_c
   UDP-2,3-diacetamido-2,3-dideoxy-alpha-D-mannuronate <-> UDP-2,3-diacetamido-2,3-dideoxy-alpha-D-glucuronate  (cytosol)

21590. MNXR113475_c
   UDP-2-acetamido-3-amino-2,3-dideoxy-alpha-D-glucuronate + acetyl-CoA <-> H(+) + UDP-2,3-diacetamido-2,3-dideoxy-alpha-D-glucuronate + CoA  (cytosol)

21591. MNXR151033_c
   UDP + Archaeal dolichyl 3-O-(2,3-diacetamido-2,3-dideoxy-beta-D-glucuronsyl)-N-acetyl-alpha-D-glucosaminyl phosphate <-> UDP-2,3-diacetamido-2,3-dideoxy-alpha-D-glucuronate + Archaeal dolichyl N-acetyl-alpha-D-glucosaminyl phosphate  (cytosol)

21592. MNXR151034_c
   H(+) + UDP + 2,3-diacetamido-2,3-dideoxy-beta-D-uronateglucosyl-(1->3)-N-acetyl-alpha-D-glucosaminyl-(C55 omega-saturated dolichyl phosphate) <-> UDP-2,3-diacetamido-2,3-dideoxy-alpha-D-glucuronate + an archaeal dolichyl N-acetyl-alpha-D-glucosaminyl phosphate  (cytosol)

21593. MNXR169063_c
   an archaeal dolichyl N-acetyl-alpha-D-glucosaminyl phosphate + UDP-2,3-diacetamido-2,3-dideoxy-alpha-D-glucuronate <-> an archaeal dolichyl 3-O-(2,3-diacetamido-2,3-dideoxy- beta-D-glucuronosyl)-N-acetyl- alpha-D-glucosaminyl phosphate + UDP  (cytosol)

21594. MNXR193700_c
   UDP-3-acetamido-2-amino-2,3-dideoxy-alpha-D-glucuronate + acetate <-> UDP-2,3-diacetamido-2,3-dideoxy-alpha-D-glucuronate + H2O  (cytosol)

21595. MNXR192723_c
   UDP-2,3-dideoxy-2-acetamido-3-acetamidino-alpha-D-mannuronic acid <-> UDP-2,3-diacetamido-2,3-dideoxy-alpha-D-mannuronate  (cytosol)

21596. MNXR119078_c
   4 CO2 + NH4(+) <-> 3-amino-2-butanol + O2 + H2O  (cytosol)

21597. MNXR119209_c
   4-(2-iminoethyl)phenol + H2O <-> (4-hydroxyphenyl)acetaldehyde + NH4(+)  (cytosol)

21598. MNXR119210_c
   a reduced unknown two electron carrier + (4-hydroxyphenyl)acetaldehyde + NH4(+) <-> tyramine + Acceptor + H2O  (cytosol)

21599. MNXR122441_c
   H(+) + N-trans-cinnamoyltyramine + CoA <-> tyramine + (E)-cinnamoyl-CoA  (cytosol)

21600. MNXR122442_c
   H(+) + N-trans-sinapoyltyramine + CoA <-> tyramine + (E)-sinapoyl-CoA  (cytosol)

21601. MNXR122443_c
   (E)-4-coumaroyl-CoA + tyramine <-> H(+) + trans-N-p-coumaroyl tyramine + CoA  (cytosol)

21602. MNXR123091_c
   (6R)-L-erythro-5,6,7,8-tetrahydrobiopterin + tyramine + O2 <-> dopamine + (4aS,6R)-4a-hydroxy-L-erythro-5,6,7,8-tetrahydrobiopterin  (cytosol)

21603. MNXR109805_c
   dopamine + secologanin <-> deacetylipecoside + H2O  (cytosol)

21604. MNXR109917_c
   deacetylipecoside <-> Demethylalangiside  (cytosol)

21605. MNXR109918_c
   Demethylalangiside <-> Alangiside  (cytosol)

21606. MNXR111989_c
   mescaline <-> dopamine  (cytosol)

21607. MNXR111990_c
   Epinorgalanthamine <-> dopamine  (cytosol)

21608. MNXR111992_c
   4-Hydroxydihydrocinnamaldehyde + dopamine <-> (S)-Autumnaline  (cytosol)

21609. MNXR111999_c
   (S)-Autumnaline <-> Floramultine  (cytosol)

21610. MNXR150273_c
   (S)-Autumnaline <-> Isoandrocymbine  (cytosol)

21611. MNXR177448_c
   (S)-Autumnaline + NADPH <-> NADP(+) + Isoandrocymbine  (cytosol)

21612. MNXR121699_c
   H(+) + 5-dehydroavenasterol + NADPH <-> NADP(+) + isofucosterol  (cytosol)

21613. MNXR121702_c
   H(+) + Delta24-25-sitosterol + NADPH <-> NADP(+) + (24R)-ethylcholest-5-en-3beta-ol  (cytosol)

21614. MNXR121710_c
   H(+) + cycloartenol + NADPH <-> NADP(+) + cycloartanol  (cytosol)

21615. MNXR121783_c
   (-)-Phaseollin + NADP(+) + 2 H2O <-> H(+) + phaseollidin + O2 + NADPH  (cytosol)

21616. MNXR109084_c
   phaseollidin hydrate <-> phaseollidin + H2O  (cytosol)

21617. MNXR121787_c
   H(+) + (2R,5R)-isomenthone + NADPH <-> NADP(+) + (+)-isomenthol  (cytosol)

21618. MNXR121788_c
   neoisomenthol + NADP(+) <-> H(+) + (2R,5R)-isomenthone + NADPH  (cytosol)

21619. MNXR134638_c
   (R)-pulegone <-> (2R,5R)-isomenthone  (cytosol)

21620. MNXR121833_c
   2 H(+) + (S)-malate + NADPH <-> (3R)-3-hydroxy-4-oxobutanoate + NADP(+) + H2O  (cytosol)

21621. MNXR170485_c
   trimethylamine + (3R)-3-hydroxy-4-oxobutanoate + NADP(+) + H2O <-> H(+) + (R)-carnitine + O2 + NADPH  (cytosol)

21622. MNXR135165_c
   (R)-carnitine <-> 3-Dehydroxycarnitine  (cytosol)

21623. MNXR147463_c
   (R)-carnitine + Fatty acid <-> O-Acylcarnitine + H2O  (cytosol)

21624. MNXR147464_c
   (R)-carnitine + Carboxylic acid <-> O-Acylcarnitine + H2O  (cytosol)

21625. MNXR182886_c
   (R)-carnitine + Fatty acid <-> O-Acylcarnitine + H2O  (cytosol)

21626. MNXR147647_c
   H(+) + NADH + 3-dehydrocarnitine <-> (R)-carnitine + NAD(+)  (cytosol)

21627. MNXR147649_c
   H(+) + (R)-carnitine <-> CO2 + 2-methylcholine  (cytosol)

21628. MNXR147648_c
   CO2 + 2-methylcholine <-> H(+) + carnitine  (cytosol)

21629. MNXR147646_c
   H(+) + NADH + 3-dehydrocarnitine <-> carnitine + NAD(+)  (cytosol)

21630. MNXR153088_c
   CO2 + succinate + carnitine <-> 2-oxoglutarate + O2 + 4-(trimethylamino)butanoate  (cytosol)

21631. MNXR128629_c
   2 H(+) + NADH + 2-oxoglutarate <-> 2,5-dioxopentanoate + NAD(+) + H2O  (cytosol)

21632. MNXR147603_c
   2-dehydro-3-deoxy-L-arabinonate <-> 2,5-dioxopentanoate + H2O  (cytosol)

21633. MNXR153838_c
   1 pyrroline 4 hydroxy 2 carboxylate + H2O <-> NH4(+) + 2,5-dioxopentanoate  (cytosol)

21634. MNXR119221_c
   2-GDP-(2S,3S,6R)-3-hydroxy-5-imino-6-methyloxane + H2O <-> GDP-4-dehydro-3,6-dideoxy-alpha-D-mannose + NH4(+)  (cytosol)

21635. MNXR177360_c
   GDP-4-dehydro-alpha-D-rhamnose <-> GDP-4-dehydro-3,6-dideoxy-alpha-D-mannose + H2O  (cytosol)

21636. MNXR119248_c
   7,8-dihydrolumazine + NH4(+) <-> H(+) + 7,8-dihydropterin + H2O  (cytosol)

21637. MNXR119249_c
   drosopterin + H2O <-> 7,8-dihydropterin + 2-amino-6-acetyl-3,7,8,9-tetrahydro-3H-pyrimido[4,5-b][1,4]diazepin-4-one  (cytosol)

21638. MNXR119251_c
   2-amino-4-hydroxypteridine + H2O2 <-> 7,8-dihydropterin + O2  (cytosol)

21639. MNXR143936_c
   7,8-dihydropterin <-> 6-pyruvoyl-5,6,7,8-tetrahydropterin  (cytosol)

21640. MNXR138943_c
   (6R)-6-lactoyl-5,6,7,8-tetrahydropterin + NADP(+) <-> H(+) + 6-pyruvoyl-5,6,7,8-tetrahydropterin + NADPH  (cytosol)

21641. MNXR141260_c
   H(+) + triphosphate + 6-pyruvoyl-5,6,7,8-tetrahydropterin <-> 7,8-dihydroneopterin 3'-triphosphate  (cytosol)

21642. MNXR105370_c
   4 H(+) + 7,8-dihydroneopterin 3'-triphosphate + H2O <-> 2,5-Diamino-6-(5'-triphosphoryl-3',4'-trihydroxy-2'-oxopentyl)-amino-4-oxopyrimidine  (cytosol)

21643. MNXR189060_c
   2,5-diamino-6-ribosylamino-4(3H)pyrimidinone 5'-triphosphate <-> 2,5-Diamino-6-(5'-triphosphoryl-3',4'-trihydroxy-2'-oxopentyl)-amino-4-oxopyrimidine  (cytosol)

21644. MNXR142043_c
   molybdopterin + 2 phosphate <-> 7,8-dihydroneopterin 3'-triphosphate + 2 H2O  (cytosol)

21645. MNXR145138_c
   GTP + 2 H2O <-> formate + 7,8-dihydroneopterin 3'-triphosphate  (cytosol)

21646. MNXR151842_c
   2 H(+) + a 7,8-dihydroneopterin + 3 phosphate <-> 7,8-dihydroneopterin 3'-triphosphate + 3 H2O  (cytosol)

21647. MNXR151843_c
   2 H(+) + 7,8-dihydroneopterin + 3 phosphate <-> 7,8-dihydroneopterin 3'-triphosphate + 3 H2O  (cytosol)

21648. MNXR153846_c
   2 5-Diamino-6-5'-triphosphoryl-3' 4'-trihydroxy-2'-oxopentyl- amino-4-oxopyrimidine <-> 7,8-dihydroneopterin 3'-triphosphate + H2O  (cytosol)

21649. MNXR154083_c
   6-carboxy-5,6,7,8-tetrahydropterin + triphosphate + acetaldehyde <-> 7,8-dihydroneopterin 3'-triphosphate + H2O  (cytosol)

21650. MNXR158237_c
   2 H(+) + acetate + triphosphate + 6-hydroxymethyl-7,8-dihydropterin <-> 7,8-dihydroneopterin 3'-triphosphate + H2O  (cytosol)

21651. MNXR162404_c
   H(+) + triphosphate + 6-hydroxymethyl-7,8-dihydropterin + glycolaldehyde <-> 7,8-dihydroneopterin 3'-triphosphate + H2O  (cytosol)

21652. MNXR163374_c
   H(+) + diphosphate + a 7,8-dihydroneopterin + phosphate <-> 7,8-dihydroneopterin 3'-triphosphate + 2 H2O  (cytosol)

21653. MNXR169923_c
   7,8-dihydroneopterin 3'-triphosphate <-> 6-hydroxymethyl-7,8-dihydropterin + glycolaldehyde triphosphate  (cytosol)

21654. MNXR145237_c
   H(+) + (7,8-dihydropterin-6-yl)methyl diphosphate + AMP <-> ATP + 6-hydroxymethyl-7,8-dihydropterin  (cytosol)

21655. MNXR151400_c
   6-hydroxymethyl-7,8-dihydropterin + glycolaldehyde <-> a 7,8-dihydroneopterin  (cytosol)

21656. MNXR138236_c
   Dihydromonapterin <-> a 7,8-dihydroneopterin  (cytosol)

21657. MNXR151449_c
   Dihydroneopterin monophosphate + H2O <-> H(+) + a 7,8-dihydroneopterin + phosphate  (cytosol)

21658. MNXR151401_c
   6-hydroxymethyl-7,8-dihydropterin + glycolaldehyde <-> 7,8-dihydroneopterin  (cytosol)

21659. MNXR142504_c
   7,8-dihydroneopterin <-> glycolaldehyde + 2-amino-6-(hydroxymethyl)-7,8-dihydropteridin-4-ol  (cytosol)

21660. MNXR129355_c
   H(+) + glyoxal + NADPH <-> NADP(+) + glycolaldehyde  (cytosol)

21661. MNXR121914_c
   2 H(+) + 2'-hydroxygenistein + NADPH <-> (+-)-dalbergioidin + NADP(+)  (cytosol)

21662. MNXR121949_c
   2 H(+) + 2,3',4,6-tetrahydroxybenzophenone + O2 + NADPH <-> NADP(+) + 1,3,5-trihydroxyxanthone + 2 H2O  (cytosol)

21663. MNXR121950_c
   norathyriol + NADP(+) + H2O <-> H(+) + O2 + NADPH + gentisein  (cytosol)

21664. MNXR121951_c
   bellidin + NADP(+) + H2O <-> H(+) + O2 + NADPH + 1,3,5-trihydroxyxanthone  (cytosol)

21665. MNXR121952_c
   1,3,5,6-tetrahydroxyxanthone + NADP(+) + H2O <-> O2 + NADPH + 1,3,5-trihydroxyxanthone  (cytosol)

21666. MNXR121990_c
   H(+) + geranylgeranyl chlorophyll a + NADPH <-> dihydrogeranylgeranyl chlorophyll a + NADP(+)  (cytosol)

21667. MNXR121991_c
   H(+) + dihydrogeranylgeranyl chlorophyll a + NADPH <-> tetrahydrogeranylgeranyl chlorophyll a + NADP(+)  (cytosol)

21668. MNXR121992_c
   tetrahydrogeranylgeranyl chlorophyll a + NADPH <-> NADP(+) + chlorophyll a  (cytosol)

21669. MNXR121997_c
   NADP(+) + 71-hydroxychlorophyllide a + H2O <-> chlorophyllide a + O2 + NADPH  (cytosol)

21670. MNXR122482_c
   chlorophyllide a + H2O <-> 3-devinyl-3-(1-hydroxyethyl)chlorophyllide a  (cytosol)

21671. MNXR120905_c
   NADH + 3-acetyl-3-devinylchlorophyllide a <-> 3-devinyl-3-(1-hydroxyethyl)chlorophyllide a + NAD(+)  (cytosol)

21672. MNXR116241_c
   4,4a-dihydroxy-dihydro-dibenzo-p-dioxin + NAD(+) <-> H(+) + NADH + dibenzo-p-dioxin + O2  (cytosol)

21673. MNXR116308_c
   2 H(+) + NADH + 5-methylsalicylate + O2 <-> CO2 + NAD(+) + 4-methylcatechol + H2O  (cytosol)

21674. MNXR116314_c
   H(+) + NADH + 2,5-dichlorotoluene + O2 <-> NAD(+) + (1R,2S)-3,6-dichloro-4-methylcyclohexa-3,5-diene-1,2-diol  (cytosol)

21675. MNXR116315_c
   H(+) + NADH + 3,4-dichlorotoluene + O2 <-> NAD(+) + (1R,2S)-3,4-dichloro-6-methylcyclohexa-3,5-diene-1,2-diol  (cytosol)

21676. MNXR116317_c
   H(+) + NADH + 3,6-dichloro-4-methylcatechol <-> NAD(+) + (1R,2S)-3,6-dichloro-4-methylcyclohexa-3,5-diene-1,2-diol  (cytosol)

21677. MNXR116318_c
   H(+) + NADH + 3,4-dichloro-6-methylcatechol <-> NAD(+) + (1R,2S)-3,4-dichloro-6-methylcyclohexa-3,5-diene-1,2-diol  (cytosol)

21678. MNXR116358_c
   H(+) + NADH + 5-chloroprotocatechuate <-> NAD(+) + 5-chlorobenzoate-cis-3,4-diol  (cytosol)

21679. MNXR116376_c
   H(+) + NADH + 2-bromobenzoate + O2 <-> CO2 + catechol + bromide + NAD(+)  (cytosol)

21680. MNXR116978_c
   H(+) + NADH + diphenylamine + O2 <-> catechol + aniline + NAD(+)  (cytosol)

21681. MNXR130380_c
   H(+) + NADH + catechol <-> cyclohexa-3,5-diene-1,2-diol + NAD(+)  (cytosol)

21682. MNXR129925_c
   H(+) + 2-Hydroxycyclohexa-3,5-diene-1-one + NADPH <-> cyclohexa-3,5-diene-1,2-diol + NADP(+)  (cytosol)

21683. MNXR132911_c
   H(+) + catechol + NADPH <-> cyclohexa-3,5-diene-1,2-diol + NADP(+)  (cytosol)

21684. MNXR122298_c
   bergaptol + NADP(+) + H2O <-> psoralen + O2 + NADPH  (cytosol)

21685. MNXR150180_c
   acetone + psoralen + [Oxidized NADPH---hemoprotein reductase] + 2 H2O <-> [Reduced NADPH---hemoprotein reductase] + (7S)-marmesin + O2  (cytosol)

21686. MNXR149627_c
   formononetin + [Reduced NADPH---hemoprotein reductase] + O2 <-> 2'-hydroxyformononetin + [Oxidized NADPH---hemoprotein reductase] + H2O  (cytosol)

21687. MNXR111328_c
   2'-hydroxyformononetin <-> 7-hydroxy-2',4',5'-trimethoxyisoflavone  (cytosol)

21688. MNXR149628_c
   formononetin + a reduced flavin + O2 <-> 2'-hydroxyformononetin + an oxidized flavin + H2O  (cytosol)

21689. MNXR149629_c
   H(+) + formononetin + O2 + NADPH <-> 2'-hydroxyformononetin + NADP(+) + H2O  (cytosol)

21690. MNXR122338_c
   H(+) + 4-Hydroxycinnamoylmethane + NADPH <-> raspberry ketone + NADP(+)  (cytosol)

21691. MNXR122348_c
   H(+) + abieta-8(14),12-diene + O2 + NADPH <-> NADP(+) + levopimaradienol + H2O  (cytosol)

21692. MNXR122352_c
   neoabietadienol + NADP(+) + H2O <-> H(+) + neoabietadiene + O2 + NADPH  (cytosol)

21693. MNXR110173_c
   neoabietadiene <-> Neoabietinol  (cytosol)

21694. MNXR110176_c
   Neoabietal <-> Neoabietinol  (cytosol)

21695. MNXR122353_c
   neoabietadiene-diol + NADP(+) + H2O <-> H(+) + neoabietadienol + O2 + NADPH  (cytosol)

21696. MNXR181480_c
   neoabietadienol + NADP(+) <-> icosanal + NADPH  (cytosol)

21697. MNXR181433_c
   H(+) + NADH + icosanal <-> eicosan-1-ol + NAD(+)  (cytosol)

21698. MNXR168460_c
   hexadecanoyl-CoA + eicosan-1-ol <-> eicosanyl hexadecanoate + CoA  (cytosol)

21699. MNXR181434_c
   eicosan-1-ol + NADP(+) <-> abieta-7,13-dien-18-al + NADPH  (cytosol)

21700. MNXR134617_c
   abieta-7,13-dien-18-al <-> abieta-7,13-dien-18-oate  (cytosol)

21701. MNXR134510_c
   abieta-7,13-dien-18-oate <-> pimara-8(14),15-diene  (cytosol)

21702. MNXR149537_c
   2 a reduced flavin + abieta-7,13-dien-18-ol + 2 O2 <-> 2 an oxidized flavin + abieta-7,13-dien-18-oate + 3 H2O  (cytosol)

21703. MNXR120605_c
   3,4,15-triacetoxyscirpenol + a reduced flavin + O2 <-> 3-acetylneosolaniol + an oxidized flavin + H2O  (cytosol)

21704. MNXR187504_c
   3,4,15-triacetoxyscirpenol + Reduced flavin + O2 <-> 3-acetylneosolaniol + Flavin + H2O  (cytosol)

21705. MNXR184808_c
   4'-demethylepipodophyllotoxin + Flavin + H2O <-> (-)-4'-desmethyl-deoxypodophyllotoxin + Reduced flavin + O2  (cytosol)

21706. MNXR120857_c
   (-)-deoxypodophyllotoxin + a reduced flavin + O2 <-> (-)-4'-desmethyl-deoxypodophyllotoxin + an oxidized flavin + formaldehyde + H2O  (cytosol)

21707. MNXR151029_c
   4'-demethylepipodophyllotoxin + [Oxidized NADPH---hemoprotein reductase] + H2O <-> (-)-4'-desmethyl-deoxypodophyllotoxin + [Reduced NADPH---hemoprotein reductase] + O2  (cytosol)

21708. MNXR151030_c
   4'-demethylepipodophyllotoxin + an oxidized flavin + H2O <-> (-)-4'-desmethyl-deoxypodophyllotoxin + a reduced flavin + O2  (cytosol)

21709. MNXR187405_c
   (-)-deoxypodophyllotoxin + 2 Reduced flavin + O2 <-> (-)-4'-desmethyl-deoxypodophyllotoxin + 2 Flavin + methanol + H2O  (cytosol)

21710. MNXR184814_c
   9'-hydroxyabscisic acid + Flavin + H2O <-> 2-cis-(+)-abscisate + Reduced flavin + O2  (cytosol)

21711. MNXR123659_c
   2-cis-(+)-abscisate + 2 an oxidized flavin + 3 H2O <-> 2 a reduced flavin + 2 O2 + Abscisic alcohol  (cytosol)

21712. MNXR120614_c
   7,8-dihydroxy-3,4,15-triacetoxyscirpenol + 2 an oxidized flavin + 2 H2O <-> 3,4,15-triacetoxyscirpenol + 2 a reduced flavin + 2 O2  (cytosol)

21713. MNXR120604_c
   acetyl-CoA + 3,15-diacetoxyscirpenol <-> 3,4,15-triacetoxyscirpenol + CoA  (cytosol)

21714. MNXR185216_c
   7,8-dihydroxy-3,4,15-triacetoxyscirpenol + 2 Flavin + 2 H2O <-> 3,4,15-triacetoxyscirpenol + 2 Reduced flavin + 2 O2  (cytosol)

21715. MNXR184820_c
   ethanol + Reduced flavin + O2 <-> Flavin + 1,1-ethanediol + H2O  (cytosol)

21716. MNXR184824_c
   lupeol + Reduced flavin + O2 <-> Flavin + betulin + H2O  (cytosol)

21717. MNXR184837_c
   oleanolate + 3 Reduced flavin + 3 O2 <-> gypsogenate + 3 Flavin + 4 H2O  (cytosol)

21718. MNXR164419_c
   oleanolate + 3 a reduced flavin + 3 O2 <-> gypsogenate + 3 an oxidized flavin + 4 H2O  (cytosol)

21719. MNXR194604_c
   UDP + gypsogenate 28-beta-D-glucoside <-> UDP-alpha-D-glucose + gypsogenate  (cytosol)

21720. MNXR166615_c
   H(+) + UDP + alpha-D-Glc-(1->3)-[alpha-D-Gal-(1->6)]-alpha-D-Glc-(1->3)-[L-alpha-D-Hep-(1->7)]-4-O-PO3(2-)-L-alpha-D-Hep-(1->3)-4-O-PO3(2-)-L-alpha-D-Hep-(1->5)-[alpha-Kdo-(2->4)]-alpha-Kdo-(2->6)-lipid A <-> UDP-alpha-D-glucose + alpha-D-Gal-(1->6)-alpha-D-Glc-(1->3)-[L-alpha-D-Hep-(1->7)]-4-O-PO3(2-)-L-alpha-D-Hep-(1->3)-4-O-PO3(2-)-L-alpha-D-Hep-(1->5)-[alpha-Kdo-(2->4)]-alpha-Kdo-(2->6)-lipid A  (cytosol)

21721. MNXR166616_c
   H(+) + UDP + alpha-D-Glc-(1->2)-alpha-D-Glc-(1->3)-[alpha-D-Gal-(1->6)]-alpha-D-Glc-(1->3)-[L-alpha-D-Hep-(1->7)]-4-O-PO3(2-)-L-alpha-D-Hep-(1->3)-4-O-PO3(2-)-L-alpha-D-Hep-(1->5)-[alpha-Kdo-(2->4)]-alpha-Kdo-(2->6)-lipid A <-> UDP-alpha-D-glucose + alpha-D-Glc-(1->3)-[alpha-D-Gal-(1->6)]-alpha-D-Glc-(1->3)-[L-alpha-D-Hep-(1->7)]-4-O-PO3(2-)-L-alpha-D-Hep-(1->3)-4-O-PO3(2-)-L-alpha-D-Hep-(1->5)-[alpha-Kdo-(2->4)]-alpha-Kdo-(2->6)-lipid A  (cytosol)

21722. MNXR166983_c
   UDP + N-acyl-1-beta-D-glucosyl-15-methylhexadecasphing-4-enine <-> UDP-alpha-D-glucose + N-acyl-15-methylhexadecasphing-4-enine  (cytosol)

21723. MNXR167077_c
   UDP + an anthocyanidin 3-O-[2-O-(4-coumaroyl)-alpha-L-rhamnosyl-(1->6)-beta-D-glucoside] 5-O-beta-D-glucoside <-> UDP-alpha-D-glucose + an anthocyanidin 3-O-[2-O-(4-coumaroyl)-alpha-L-rhamnosyl-(1->6)-beta-D-glucoside]  (cytosol)

21724. MNXR167113_c
   H(+) + UDP + 3''-deamino-3''-hydroxykanamycin X <-> UDP-alpha-D-glucose + 2'-deamino-2'-hydroxyparomamine  (cytosol)

21725. MNXR168329_c
   UDP + an N-acyl-beta-D-glucosyl-(1<->1')-sphinganine <-> UDP-alpha-D-glucose + an N-acylsphinganine  (cytosol)

21726. MNXR168330_c
   UDP + beta-D-glucosyl-L-erythro-N-acylsphing-4-enine <-> UDP-alpha-D-glucose + L-erythro-N-acylsphing-4-enine  (cytosol)

21727. MNXR168775_c
   N(4)-(beta-D-glucosyl)-L-asparaginyl-[protein] + UDP <-> L-asparaginyl-[protein] + UDP-alpha-D-glucose  (cytosol)

21728. MNXR165811_c
   N(4)-(N-acetyl-beta-D-glucosaminyl)-L-asparaginyl-[protein] + UDP <-> L-asparaginyl-[protein] + UDP-N-acetyl-alpha-D-glucosamine  (cytosol)

21729. MNXR170247_c
   L-asparaginyl-[protein] + 2-oxoglutarate + O2 <-> (3S)-3-hydroxy-L-asparaginyl-[protein] + CO2 + succinate  (cytosol)

21730. MNXR123230_c
   succinate <-> fumarate + 2 e(-)  (cytosol)

21731. MNXR123892_c
   succinate + a ubiquinone <-> an ubiquinol + fumarate  (cytosol)

21732. MNXR123792_c
   a reduced electron-transfer flavoprotein + a ubiquinone <-> an oxidized electron-transfer flavoprotein + an ubiquinol  (cytosol)

21733. MNXR117128_c
   a medium-chain (2E)-2-enoyl-CoA + a reduced electron-transfer flavoprotein <-> an oxidized electron-transfer flavoprotein + a medium-chain fatty acyl-CoA  (cytosol)

21734. MNXR117222_c
   a reduced electron-transfer flavoprotein + geranoyl-CoA <-> an oxidized electron-transfer flavoprotein + Citronellyl-CoA  (cytosol)

21735. MNXR118204_c
   decanoyl-CoA + an oxidized electron-transfer flavoprotein <-> (2E)-decenoyl-CoA + a reduced electron-transfer flavoprotein  (cytosol)

21736. MNXR130413_c
   (2E)-decenoyl-CoA <-> (3Z)-dec-3-enoyl-CoA  (cytosol)

21737. MNXR121174_c
   acetyl-CoA + (3Z)-dec-3-enoyl-CoA <-> 3-oxo-(5Z)-dodecenoyl-CoA + CoA  (cytosol)

21738. MNXR121173_c
   H(+) + NADH + 3-oxo-(5Z)-dodecenoyl-CoA <-> (S)-3-hydroxy-(5Z)-dodecenoyl-CoA + NAD(+)  (cytosol)

21739. MNXR121172_c
   (2E,5Z)-dodecenoyl-CoA + H2O <-> (S)-3-hydroxy-(5Z)-dodecenoyl-CoA  (cytosol)

21740. MNXR116443_c
   NADH + O-[S-(2E,9Z-hexadecadienoylpantetheine)-4'-phosphoryl]-L-serine residue <-> O-(S-9Z-hexadecenoylpantetheine-4'-phosphoryl)-L-serine residue + NAD(+)  (cytosol)

21741. MNXR120578_c
   1-hexadecanoyl-2-[(9Z)-hexadec-9-enoyl]-sn-glycero-3-phosphate + a soluble [acyl-carrier protein] <-> O-(S-9Z-hexadecenoylpantetheine-4'-phosphoryl)-L-serine residue + 1-hexadecanoyl-sn-glycero-3-phosphate  (cytosol)

21742. MNXR120579_c
   1-(11Z-octadecenoyl)-sn-glycero-3-phosphate + O-(S-9Z-hexadecenoylpantetheine-4'-phosphoryl)-L-serine residue <-> 1-(11Z-octadecenoyl)-2-(9Z-hexadecenoyl)-sn-glycero-3-phosphate + a soluble [acyl-carrier protein]  (cytosol)

21743. MNXR120575_c
   (9Z)-hexadecenoyl-CoA + 1-(11Z-octadecenoyl)-sn-glycero-3-phosphate <-> 1-(11Z-octadecenoyl)-2-(9Z-hexadecenoyl)-sn-glycero-3-phosphate + CoA  (cytosol)

21744. MNXR184190_c
   1-(11Z-octadecenoyl)-sn-glycero-3-phosphate + O-(S-9Z-hexadecenoylpantetheine-4'-phosphoryl)-L-serine residue <-> 1-(11Z-octadecenoyl)-2-(9Z-hexadecenoyl)-sn-glycero-3-phosphate + ACP  (cytosol)

21745. MNXR136444_c
   acyl-ACP(n) + Malonyl-acyl-carrierprotein- <-> beta-keto-acyl-ACP(n+2) + CO2 + ACP  (cytosol)

21746. MNXR136458_c
   beta-keto-acyl-ACP(n+2) + NADPH <-> D-3-hydroxy-acyl-ACP(n+2) + NADP(+)  (cytosol)

21747. MNXR136468_c
   D-3-hydroxy-acyl-ACP(n+2) <-> trans-Delta-enoyl-acyl-ACP(n+2) + H2O  (cytosol)

21748. MNXR136541_c
   acyl-ACP(n+2) + NAD(+) <-> NADH + trans-Delta-enoyl-acyl-ACP(n+2)  (cytosol)

21749. MNXR136542_c
   acyl-ACP(n+2) + NADP(+) <-> NADPH + trans-Delta-enoyl-acyl-ACP(n+2)  (cytosol)

21750. MNXR122355_c
   neoabietadienal + O2 + NADPH <-> NADP(+) + neoabietic acid + H2O  (cytosol)

21751. MNXR122356_c
   H(+) + Palustradiene + O2 + NADPH <-> NADP(+) + Palustradienol + H2O  (cytosol)

21752. MNXR122357_c
   palustradiene-diol + NADP(+) + H2O <-> H(+) + O2 + NADPH + Palustradienol  (cytosol)

21753. MNXR112548_c
   Palustradiene <-> Palustradienol  (cytosol)

21754. MNXR112549_c
   Palustradienal <-> Palustradienol  (cytosol)

21755. MNXR181482_c
   icosanal + NADPH <-> NADP(+) + Palustradienol  (cytosol)

21756. MNXR122359_c
   Palustric acid + NADP(+) + H2O <-> H(+) + O2 + NADPH + Palustradienal  (cytosol)

21757. MNXR112550_c
   Palustric acid <-> Palustradienal  (cytosol)

21758. MNXR122358_c
   palustradiene-diol <-> Palustradienal + H2O  (cytosol)

21759. MNXR181440_c
   eicosan-1-ol + NADP(+) <-> NADPH + Palustradienal  (cytosol)

21760. MNXR181441_c
   NADH + Palustradienal <-> eicosan-1-ol + NAD(+)  (cytosol)

21761. MNXR181435_c
   NADH + abieta-7,13-dien-18-al <-> eicosan-1-ol + NAD(+)  (cytosol)

21762. MNXR181436_c
   eicosan-1-ol + NADP(+) <-> levopimaradienal + NADPH  (cytosol)

21763. MNXR122349_c
   levopiramadiene-diol <-> levopimaradienal + H2O  (cytosol)

21764. MNXR122351_c
   a reduced flavin + levopimaradienal + O2 <-> an oxidized flavin + levopimaric acid + H2O  (cytosol)

21765. MNXR120616_c
   3,15-acetyldeoxynivalenol + a reduced flavin + O2 <-> 3,15-diacetylnivalenol + an oxidized flavin + H2O  (cytosol)

21766. MNXR120617_c
   acetyl-CoA + 3,15-diacetylnivalenol <-> 3,4,15-triacetylnivalenol + CoA  (cytosol)

21767. MNXR120618_c
   3,4,15-triacetylnivalenol + H2O <-> H(+) + 4,15-diacetylnivalenol + acetate  (cytosol)

21768. MNXR120619_c
   4,15-diacetylnivalenol + H2O <-> H(+) + 4-acetylnivalenol + acetate  (cytosol)

21769. MNXR191666_c
   H(+) + nivalenol + acetate <-> 4-acetylnivalenol + H2O  (cytosol)

21770. MNXR191667_c
   nivalenol <-> 4-acetylnivalenol  (cytosol)

21771. MNXR120610_c
   3,15-acetyldeoxynivalenol + H2O <-> H(+) + 3-acetyldeoxynivalenol + acetate  (cytosol)

21772. MNXR191660_c
   H(+) + deoxynivalenol + acetate <-> 3-acetyldeoxynivalenol + H2O  (cytosol)

21773. MNXR191661_c
   DON <-> 3-acetyldeoxynivalenol  (cytosol)

21774. MNXR120611_c
   3,15-acetyldeoxynivalenol + H2O <-> H(+) + 15-acetyldeoxynivalenol + acetate  (cytosol)

21775. MNXR191662_c
   H(+) + deoxynivalenol + acetate <-> 15-acetyldeoxynivalenol + H2O  (cytosol)

21776. MNXR191663_c
   DON <-> 15-acetyldeoxynivalenol  (cytosol)

21777. MNXR120738_c
   N-acetylphosphinothricyl-L-alanyl-L-leucine + H2O <-> acetate + phosalacine  (cytosol)

21778. MNXR121012_c
   hydroxymethylene acetate <-> H(+) + acetate + formaldehyde  (cytosol)

21779. MNXR121386_c
   N-acetyl-D-glucosaminyl-N-acetyl-tunicaminyl-uracil + H2O <-> N-acetyl-D-glucosaminyl-tunicaminyl-uracil + acetate  (cytosol)

21780. MNXR121387_c
   N-acetyl-D-glucosaminyl-tunicaminyl-uracil + an acyl-[acyl-carrier protein] <-> a soluble [acyl-carrier protein] + a tunicamycin  (cytosol)

21781. MNXR115065_c
   an acyl-[acyl-carrier protein] + a 2-acyl-3-O-(beta-D-galactosyl)-sn-glycerol <-> a soluble [acyl-carrier protein] + a 1,2-diacyl-3-O-(beta-D-galactopyranosyl)-sn-glycerol  (cytosol)

21782. MNXR117141_c
   2 a (3R)-3-hydroxyacyl-[acyl-carrier protein] + H2O <-> 2 a soluble [acyl-carrier protein] + a 3-(3-hydroxyalkanoyloxy)alkanoate  (cytosol)

21783. MNXR117151_c
   CoA + a (3R)-3-hydroxyacyl-[acyl-carrier protein] <-> a 2,3,4-saturated (3R)-3-hydroxyacyl-CoA + a soluble [acyl-carrier protein]  (cytosol)

21784. MNXR116104_c
   a 4-saturated-(3S)-3-hydroxyacyl-CoA <-> a 2,3,4-saturated (3R)-3-hydroxyacyl-CoA  (cytosol)

21785. MNXR123754_c
   NADH + a 2,3,4-saturated 3-oxoacyl-CoA <-> a 2,3,4-saturated (3R)-3-hydroxyacyl-CoA + NAD(+)  (cytosol)

21786. MNXR147412_c
   NADP(+) + a 2,3,4-saturated (3R)-3-hydroxyacyl-CoA <-> a 2,3,4-saturated 3-oxoacyl-CoA + NADPH  (cytosol)

21787. MNXR115993_c
   acetyl-CoA + a 2,3,4-saturated fatty acyl CoA <-> CoA + a 2,3,4-saturated 3-oxoacyl-CoA  (cytosol)

21788. MNXR117970_c
   CoA + a 3-oxoacid <-> a 2,3,4-saturated 3-oxoacyl-CoA + H2O  (cytosol)

21789. MNXR145166_c
   NADH + a 2,3,4-saturated 3-oxoacyl-CoA <-> a 4-saturated-(3S)-3-hydroxyacyl-CoA + NAD(+)  (cytosol)

21790. MNXR147747_c
   a 4-saturated (2E)-enoyl-CoA + H2O <-> a 4-saturated-(3S)-3-hydroxyacyl-CoA  (cytosol)

21791. MNXR166105_c
   a 4-saturated-(3S)-3-hydroxyacyl-CoA <-> a (3E)-enoyl-CoA + H2O  (cytosol)

21792. MNXR122057_c
   a 4-saturated (2E)-enoyl-CoA <-> a (3E)-enoyl-CoA  (cytosol)

21793. MNXR148656_c
   NADP(+) + a (3E)-enoyl-CoA <-> a (2E,4E)-(5,6-saturated)-dienoyl-CoA + NADPH  (cytosol)

21794. MNXR117605_c
   a (3E,5Z)-dienoyl-CoA <-> a (2E,4E)-(5,6-saturated)-dienoyl-CoA  (cytosol)

21795. MNXR165199_c
   NADP(+) + a 4-saturated (2E)-enoyl-CoA <-> a (2E,4E)-(5,6-saturated)-dienoyl-CoA + NADPH  (cytosol)

21796. MNXR176439_c
   NADP(+) + Trans-3-enoyl-CoAs <-> a (2E,4E)-(5,6-saturated)-dienoyl-CoA + NADPH  (cytosol)

21797. MNXR177035_c
   NADP(+) + TRANS-D2-ENOYL-COA <-> a (2E,4E)-(5,6-saturated)-dienoyl-CoA + NADPH  (cytosol)

21798. MNXR192743_c
   NADP(+) + a (3E)-enoyl-CoA <-> a (2E,4E)-dienoyl-CoA + NADPH  (cytosol)

21799. MNXR137820_c
   Trans-2,3-didehydroacyl-CoA (C10) + NADP(+) <-> a (2E,4E)-dienoyl-CoA + NADPH  (cytosol)

21800. MNXR148655_c
   NADP(+) + trans-2,3-Dehydroacyl-CoA <-> a (2E,4E)-dienoyl-CoA + NADPH  (cytosol)

21801. MNXR148657_c
   NADP(+) + trans-2-Enoyl-CoA <-> a (2E,4E)-dienoyl-CoA + NADPH  (cytosol)

21802. MNXR165513_c
   a 4,5-saturated-(2E)-enoyl-CoA + NADP(+) <-> a (2E,4E)-dienoyl-CoA + NADPH  (cytosol)

21803. MNXR168765_c
   a 4,5-saturated-(3E)-enoyl-CoA + NADP(+) <-> a (2E,4E)-dienoyl-CoA + NADPH  (cytosol)

21804. MNXR179991_c
   3 ADP + NADP(+) + trans-2-Enoyl-CoA <-> a (2E,4E)-dienoyl-CoA + NADPH  (cytosol)

21805. MNXR192744_c
   (2E,4Z)-2,4-Dienoyl-CoA + NADPH <-> NADP(+) + a (3E)-enoyl-CoA  (cytosol)

21806. MNXR122361_c
   H(+) + abieta-8,11,13-triene + O2 + NADPH <-> NADP(+) + dehydroabietadienol + H2O  (cytosol)

21807. MNXR122365_c
   H(+) + isopimara-7,15-diene + O2 + NADPH <-> NADP(+) + isopimara-7,15-dienol + H2O  (cytosol)

21808. MNXR122409_c
   hydroxyacetone + O2 + NADPH <-> acetate + NADP(+) + formaldehyde + H2O  (cytosol)

21809. MNXR122134_c
   H(+) + acetate + H2O2 <-> O2 + acetaldehyde + H2O  (cytosol)

21810. MNXR117264_c
   (2E)-geranial + H2O <-> sulcatone + acetaldehyde  (cytosol)

21811. MNXR117265_c
   sulcatone + acetaldehyde <-> neral + H2O  (cytosol)

21812. MNXR134130_c
   2 H(+) + NADH + nerolate <-> neral + NAD(+) + H2O  (cytosol)

21813. MNXR181248_c
   neral + NADP(+) <-> NADPH + Phellandral  (cytosol)

21814. MNXR181168_c
   NADP(+) + (-)-cis-carveol <-> NADPH + Phellandral  (cytosol)

21815. MNXR181169_c
   NADH + Phellandral <-> (-)-cis-carveol + NAD(+)  (cytosol)

21816. MNXR110191_c
   (-)-cis-carveol <-> (R)-carvone  (cytosol)

21817. MNXR134618_c
   (1R,4S)-isodihydrocarvone <-> (R)-carvone  (cytosol)

21818. MNXR134619_c
   (1S,5S)-carveol <-> (R)-carvone  (cytosol)

21819. MNXR151236_c
   H(+) + NADH + (R)-carvone <-> (1S,5R)-carveol + NAD(+)  (cytosol)

21820. MNXR145859_c
   a reduced flavin + O2 + (4S)-limonene <-> an oxidized flavin + (1S,5R)-carveol + H2O  (cytosol)

21821. MNXR120704_c
   stellata-2,6,19-triene + a reduced flavin + O2 <-> stellatic alcohol + an oxidized flavin + H2O  (cytosol)

21822. MNXR187654_c
   stellata-2,6,19-triene + Reduced flavin + O2 <-> stellatic alcohol + Flavin + H2O  (cytosol)

21823. MNXR184855_c
   (+)-sesamin + Flavin + 2 H2O <-> Reduced flavin + O2 + (+)-piperitol  (cytosol)

21824. MNXR184856_c
   9beta-stemod-13(17)-en-19-al + Reduced flavin + O2 <-> syn-Stemoden-19-oate + Flavin + H2O  (cytosol)

21825. MNXR184869_c
   Reduced flavin + (-)-tabersonine + O2 <-> Flavin + (3R)-1,2-didehydro-3-hydroxy-2,3-dihydrotabersonine + H2O  (cytosol)

21826. MNXR184881_c
   luteolin + Flavin + 2 H2O <-> (S)-eriodictyol + Reduced flavin + O2  (cytosol)

21827. MNXR147665_c
   (S)-eriodictyol + an oxidized flavin + H2O <-> a reduced flavin + O2 + (2S)-naringenin  (cytosol)

21828. MNXR120722_c
   3-hydroxy-5-methoxybiphenyl + a reduced flavin + O2 <-> noraucuparin + an oxidized flavin + H2O  (cytosol)

21829. MNXR187265_c
   3-hydroxy-5-methoxybiphenyl + Reduced flavin + O2 <-> noraucuparin + Flavin + H2O  (cytosol)

21830. MNXR184895_c
   isoliquiritigenin + Reduced flavin + O2 <-> Flavin + butein + H2O  (cytosol)

21831. MNXR184900_c
   gibberellin A14 aldehyde + Flavin + H2O <-> Reduced flavin + gibberellin A12 aldehyde + O2  (cytosol)

21832. MNXR184903_c
   monacolin L carboxylate + Flavin + 2 H2O <-> dihydromonacolin L carboxylate + Reduced flavin + O2  (cytosol)

21833. MNXR150913_c
   dihydromonacolin L carboxylate + [Reduced NADPH---hemoprotein reductase] + O2 <-> 3alpha-hydroxy-3,5-dihydromonacolin L carboxylate + [Oxidized NADPH---hemoprotein reductase] + H2O  (cytosol)

21834. MNXR114108_c
   monacolin L carboxylate + H2O <-> 3alpha-hydroxy-3,5-dihydromonacolin L carboxylate  (cytosol)

21835. MNXR119552_c
   H(+) + 3alpha-hydroxy-3,5-dihydromonacolin L carboxylate <-> 3alpha-hydroxy-3,5-dihydromonacolin L lactone + H2O  (cytosol)

21836. MNXR150914_c
   dihydromonacolin L carboxylate + a reduced flavin + O2 <-> 3alpha-hydroxy-3,5-dihydromonacolin L carboxylate + an oxidized flavin + H2O  (cytosol)

21837. MNXR187286_c
   dihydromonacolin L carboxylate + Reduced flavin + O2 <-> 3alpha-hydroxy-3,5-dihydromonacolin L carboxylate + Flavin + H2O  (cytosol)

21838. MNXR184909_c
   (S)-reticuline + Reduced flavin + O2 <-> (S)-corytuberine + Flavin + 2 H2O  (cytosol)

21839. MNXR150424_c
   (S)-reticuline + [Reduced NADPH---hemoprotein reductase] + O2 <-> (S)-corytuberine + [Oxidized NADPH---hemoprotein reductase] + 2 H2O  (cytosol)

21840. MNXR150425_c
   (S)-reticuline + a reduced flavin + O2 <-> (S)-corytuberine + an oxidized flavin + 2 H2O  (cytosol)

21841. MNXR150426_c
   (S)-reticuline + O2 + NADPH <-> NADP(+) + (S)-corytuberine + 2 H2O  (cytosol)

21842. MNXR122476_c
   D-arabinofuranose + NADP(+) <-> H(+) + NADPH + D-arabinono-1,4-lactone  (cytosol)

21843. MNXR107686_c
   H(+) + D-arabinonate <-> D-arabinono-1,4-lactone + H2O  (cytosol)

21844. MNXR147767_c
   H(+) + dehydro-D-arabinono-1,4-lactone + H2O2 <-> O2 + D-arabinono-1,4-lactone  (cytosol)

21845. MNXR147768_c
   D-erythro-Ascorbate + H2O2 <-> O2 + D-arabinono-1,4-lactone  (cytosol)

21846. MNXR180971_c
   beta-D-arabinofuranose + NADP(+) <-> H(+) + NADPH + D-arabinono-1,4-lactone  (cytosol)

21847. MNXR180972_c
   H(+) + NADH + D-arabinono-1,4-lactone <-> beta-D-arabinofuranose + NAD(+)  (cytosol)

21848. MNXR133801_c
   H(+) + D-arabinose 5-phosphate + ADP <-> beta-D-arabinofuranose + ATP  (cytosol)

21849. MNXR116554_c
   H(+) + NADH + Vanilpyruvic acid <-> Vanillactic acid + NAD(+)  (cytosol)

21850. MNXR116574_c
   H(+) + NADH + 5,5'-dehydrodivanillate + O2 <-> 2,2',3-trihydroxy-3'-methoxy-5,5'-dicarboxybiphenyl + formaldehyde + NAD(+) + H2O  (cytosol)

21851. MNXR116575_c
   H(+) + OH-DDVA meta-cleavage product <-> 2,2',3-trihydroxy-3'-methoxy-5,5'-dicarboxybiphenyl + O2  (cytosol)

21852. MNXR118225_c
   2 H(+) + 2 4-hydroxycoumarin + formaldehyde <-> dicoumarol + H2O  (cytosol)

21853. MNXR184573_c
   2 H(+) + 2 4-coumarinol + formaldehyde <-> dicoumarol + H2O  (cytosol)

21854. MNXR118861_c
   delta-staphylobilin + Fe(2+) + formaldehyde + 5 Acceptor + 4 H2O <-> heme b + 5 a reduced unknown two electron carrier + 4 O2  (cytosol)

21855. MNXR115959_c
   (2E,6E)-farnesyl diphosphate + heme b + H2O <-> diphosphate + Fe(II)-heme o  (cytosol)

21856. MNXR145183_c
   Fe(II)-heme o + H2O <-> Heme A  (cytosol)

21857. MNXR145184_c
   2 NADH + Heme A <-> Fe(II)-heme o + 2 NAD(+) + H2O  (cytosol)

21858. MNXR145185_c
   2 Reduced acceptor + Heme A <-> Fe(II)-heme o + 2 Acceptor + H2O  (cytosol)

21859. MNXR145188_c
   NADH + Fe(II)-heme o + O2 <-> Heme A + NAD(+) + H2O  (cytosol)

21860. MNXR158125_c
   Fe(II)-heme o + 2 NADP(+) + H2O <-> Heme A + 2 NADPH  (cytosol)

21861. MNXR158126_c
   Fe(II)-heme o + O2 + NADPH <-> NADP(+) + Heme A + H2O  (cytosol)

21862. MNXR122485_c
   phyta-2,10,14-trienyl bacteriochlorophyllide a + NADP(+) <-> geranylgeranyl bacteriochlorophyllide a + NADPH  (cytosol)

21863. MNXR151036_c
   3 NADP(+) + bacteriochlorophyll a <-> geranylgeranyl bacteriochlorophyllide a + 3 NADPH  (cytosol)

21864. MNXR151074_c
   diphosphate + geranylgeranyl bacteriochlorophyllide a <-> bacteriochlorophyllide a + (2E,6E,10E)-geranylgeranyl diphosphate  (cytosol)

21865. MNXR122484_c
   NADH + bacteriochlorophyllide a <-> 3-deacetyl-3-(1-hydroxyethyl)bacteriochlorophyllide a + NAD(+)  (cytosol)

21866. MNXR122489_c
   3-deacetyl-3-vinylbacteriochlorophyllide a + H2O <-> 3-deacetyl-3-(1-hydroxyethyl)bacteriochlorophyllide a  (cytosol)

21867. MNXR116577_c
   H(+) + NADH + (2R)-3-hydroxy-1-(4-hydroxy-3-methoxyphenyl)-2-(2-methoxyphenoxy)propan-1-one <-> (-)-(alphaS,betaR)-guaiacylglycerol-beta-guaiacyl ether + NAD(+)  (cytosol)

21868. MNXR116578_c
   H(+) + NADH + (2S)-3-hydroxy-1-(4-hydroxy-3-methoxyphenyl)-2-(2-methoxyphenoxy)propan-1-one <-> (+)-(alphaR,betaS)-guaiacylglycerol-beta-guaiacyl ether + NAD(+)  (cytosol)

21869. MNXR116579_c
   H(+) + NADH + (2R)-3-hydroxy-1-(4-hydroxy-3-methoxyphenyl)-2-(2-methoxyphenoxy)propan-1-one <-> (-)-(alphaR,betaR)-guaiacylglycerol-beta-guaiacyl ether + NAD(+)  (cytosol)

21870. MNXR116580_c
   H(+) + NADH + (2S)-3-hydroxy-1-(4-hydroxy-3-methoxyphenyl)-2-(2-methoxyphenoxy)propan-1-one <-> (+)-(alphaS,betaS)-guaiacylglycerol-beta-guaiacyl ether + NAD(+)  (cytosol)

21871. MNXR116586_c
   H(+) + NADH + 3-methoxy-4-hydroxyphenylglycolaldehyde <-> 3-methoxy-4-hydroxyphenylglycol + NAD(+)  (cytosol)

21872. MNXR116706_c
   H(+) + NADH + D-ribulose 5-phosphate <-> D-arabitol 5-phosphate + NAD(+)  (cytosol)

21873. MNXR116961_c
   H(+) + NADH + (4R)-perillyl aldehyde + O2 <-> (4R)-4-(1-methylethenyl)-1-cyclohexenecarboxylic acid + NAD(+) + H2O  (cytosol)

21874. MNXR116969_c
   NADH + a (2E)-enoylglutaryl-[acp] methyl ester <-> a glutaryl-[acp] methyl ester + NAD(+)  (cytosol)

21875. MNXR150754_c
   CO2 + a 3-oxopimeloyl-[acp] methyl ester + a soluble [acyl-carrier protein] <-> a glutaryl-[acp] methyl ester + a malonyl-[acp]  (cytosol)

21876. MNXR176056_c
   NADP(+) + a glutaryl-[acp] methyl ester <-> a (2E)-enoylglutaryl-[acp] methyl ester + NADPH  (cytosol)

21877. MNXR145837_c
   a (2E)-enoylglutaryl-[acp] methyl ester + H2O <-> a (3R)-3-hydroxyglutaryl-[acp] methyl ester  (cytosol)

21878. MNXR150752_c
   NADP(+) + a (3R)-3-hydroxyglutaryl-[acp] methyl ester <-> a 3-oxoglutaryl-[acp] methyl ester + NADPH  (cytosol)

21879. MNXR150750_c
   CO2 + a 3-oxoglutaryl-[acp] methyl ester + a soluble [acyl-carrier protein] <-> malonyl-pantetheine-4-phosphorylserine methyl ester residue + a malonyl-[acp]  (cytosol)

21880. MNXR184064_c
   (S)-S-adenosyl-L-methionine + Malonyl-acyl-carrierprotein- <-> S-adenosyl-L-homocysteine + malonyl-pantetheine-4-phosphorylserine methyl ester residue  (cytosol)

21881. MNXR169140_c
   L-arginyl-[protein] + (S)-S-adenosyl-L-methionine <-> N(omega)-methyl-L-arginyl-[protein] + S-adenosyl-L-homocysteine  (cytosol)

21882. MNXR169143_c
   N(omega)-methyl-L-arginyl-[protein] + (S)-S-adenosyl-L-methionine <-> N(omega),N(omega)'-dimethyl-L-arginyl-[protein] + S-adenosyl-L-homocysteine  (cytosol)

21883. MNXR169142_c
   L-arginyl-[protein] + 2 (S)-S-adenosyl-L-methionine <-> N(omega),N(omega)'-dimethyl-L-arginyl-[protein] + 2 S-adenosyl-L-homocysteine  (cytosol)

21884. MNXR171097_c
   L-arginyl-[protein] + 2 CO2 + 2 succinate + 2 formaldehyde <-> N(omega),N(omega)'-dimethyl-L-arginyl-[protein] + 2 2-oxoglutarate + 2 O2  (cytosol)

21885. MNXR171121_c
   N(omega)-methyl-L-arginyl-[protein] + CO2 + succinate + formaldehyde <-> N(omega),N(omega)'-dimethyl-L-arginyl-[protein] + 2-oxoglutarate + O2  (cytosol)

21886. MNXR129565_c
   gamma-Methyl-alpha-ketoglutarate + H2O <-> 2-oxoglutarate + methanol  (cytosol)

21887. MNXR131503_c
   CO2 + succinate + scopolamine <-> 6,7-Dehydrohyoscyamine + 2-oxoglutarate + O2  (cytosol)

21888. MNXR131637_c
   thio-NADP+ + isocitrate(3-) <-> CO2 + thio-NADPH + 2-oxoglutarate  (cytosol)